One subsystem of Lactobacillus amylovorus strain UBA624 (Tjmoutinho/Lactobacillus), a genome-scale metabolic model of Lactobacillus amylovorus: 3 reactions and 3 genes.
The model file names no subsystems; reactions are grouped by the subsystem or pathway that their identifiers have in BiGG, VMH, KEGG or MetaCyc, so a group may be only a fragment of its pathway.

1. 4-hydroxy-5-phenyltetrahydro-1,3-oxazin-2-one:NAD+ oxidoreductase, EC 1.1.1.1
   NAD + 4-Hydroxy-5-phenyltetrahydro-1,3-oxazin-2-one <=> NADH + H+ + 5-Phenyl-1,3-oxazinane-2,4-dione  (cytosol)
   Genes: 1604__SBML_DOTCSBML_DOT__peg_._78 or 1604__SBML_DOTCSBML_DOT__peg_._79 or 1604__SBML_DOTCSBML_DOT__peg_._982

2. alcophosphamide:NAD+ oxidoreductase, EC 1.1.1.1
   NADH + H+ + Aldophosphamide <=> NAD + Alcophosphamide  (cytosol)
   Genes: 1604__SBML_DOTCSBML_DOT__peg_._78 or 1604__SBML_DOTCSBML_DOT__peg_._79 or 1604__SBML_DOTCSBML_DOT__peg_._982

3. 2-phenyl-1,3-propanediol monocarbamate:NAD+ oxidoreductase, EC 1.1.1.1
   NAD + 2-Phenyl-1,3-propanediol monocarbamate <=> NADH + H+ + 3-Carbamoyl-2-phenylpropionaldehyde  (cytosol)
   Genes: 1604__SBML_DOTCSBML_DOT__peg_._78 or 1604__SBML_DOTCSBML_DOT__peg_._79 or 1604__SBML_DOTCSBML_DOT__peg_._982

Genes: 1604__SBML_DOTCSBML_DOT__peg_._78, 1604__SBML_DOTCSBML_DOT__peg_._79, 1604__SBML_DOTCSBML_DOT__peg_._982

Subsystem: Drug metabolism - cytochrome P450